Citrate cycle (TCA cycle) in Francisella tularensis subsp. holarctica (strain OSU18)
Subsystem of Path2Models BMID000000141504, a genome-scale metabolic model of Francisella tularensis subsp. holarctica (strain OSU18). It holds 25 reactions and 19 genes.
The model assigns no subsystems; reactions are grouped by the KEGG pathway of their KEGG reaction, so a group may be only a fragment of its pathway. Arrows are two-way because the pipeline did not curate directions.

- H(+) + oxalatosuccinate(3-) <-> CO(2) + 2-oxoglutarate in the intracellular. oxalosuccinate carboxy-lyase (2-oxoglutarate-forming) (EC 1.1.1.41, 1.1.1.42, 4.1.1.-), encoded by FTH_0588.
- 2 H(+) + 2-oxoglutarate + Thiamine diphosphate <-> CO(2) + 3-Carboxy-1-hydroxypropyl-ThPP in the intracellular. R00621 (EC 1.2.4.2), encoded by FTH_1720 or FTH_0312 or FTH_1719.
- [Dihydrolipoyllysine-residue succinyltransferase] S-succinyldihydrolipoyllysine + Thiamine diphosphate <-> 3-Carboxy-1-hydroxypropyl-ThPP + Enzyme N6-(lipoyl)lysine in the intracellular. R03316 (EC 1.2.4.2), encoded by FTH_1720 or FTH_0312 or FTH_1719.
- H(+) + [Dihydrolipoyllysine-residue acetyltransferase] S-acetyldihydrolipoyllysine + Thiamine diphosphate <-> 2-Hydroxyethyl-ThPP + Enzyme N6-(lipoyl)lysine in the intracellular. R03270 (EC 1.2.4.1), encoded by FTH_0310 or FTH_0311 or FTH_0312.
- H(+) + H(+) + pyruvate + Thiamine diphosphate <-> CO(2) + 2-Hydroxyethyl-ThPP in the intracellular. pyruvate:thiamin diphosphate acetaldehydetransferase (decarboxylating) (EC 1.2.4.1, 2.2.1.6, 4.1.1.1), encoded by FTH_0310 or FTH_0895 or FTH_0311 or FTH_0312.
- CO(2) + ADP + phosphoenolpyruvate <-> ATP + oxaloacetate in the intracellular. ATP:oxaloacetate carboxy-lyase (transphosphorylating;phosphoenolpyruvate-forming) (EC 4.1.1.49), encoded by FTH_1563.
- H2O + acetyl-CoA(4-) + oxaloacetate <-> H(+) + CoA + citrate in the intracellular. acetyl-CoA:oxaloacetate C-acetyltransferase (thioester-hydrolysing) (EC 2.3.3.1, 2.3.3.3, 4.1.3.7), encoded by FTH_1725.
- H2O + cis-aconitate(3-) <-> citrate in the intracellular. citrate hydro-lyase (cis-aconitate-forming) (EC 4.2.1.3, 4.2.1.4), encoded by FTH_1708.
- CoA + citrate + ATP <-> acetyl-CoA(4-) + oxaloacetate + ADP + phosphate in the intracellular. acetyl-CoA:oxaloacetate C-acetyltransferase [(pro-S)-carboxymethyl-forming, ADP-phosphorylating] (EC 2.3.3.8, 4.1.3.6), encoded by FTH_1725.
- dihydrolipoylprotein + acetyl-CoA(4-) <-> CoA + [Dihydrolipoyllysine-residue acetyltransferase] S-acetyldihydrolipoyllysine in the intracellular. acetyl-CoA:enzyme N6-(dihydrolipoyl)lysine S-acetyltransferase (EC 2.3.1.12), encoded by FTH_0311 or FTH_0310 or FTH_0312.
- H(+) + CO(2) + reduced ferredoxin + acetyl-CoA(4-) <-> CoA + oxidized ferredoxin + pyruvate in the intracellular. pyruvate:ferredoxin 2-oxidoreductase (CoA-acetylating) (EC 1.2.7.-, 1.2.7.1), encoded by FTH_0310 or FTH_0311 or FTH_0312.
- 2 H(+) + CO(2) + 2 reduced ferredoxin + succinyl-CoA(5-) <-> CoA + 2 oxidized ferredoxin + 2-oxoglutarate in the intracellular. 2-oxoglutarate:ferredoxin oxidoreductase (decarboxylating) (EC 1.2.7.3), encoded by FTH_0312 or FTH_1719 or FTH_1720.
- NAD(+) + isocitrate(3-) <-> NADH(2-) + CO(2) + 2-oxoglutarate in the intracellular. Isocitrate:NAD+ oxidoreductase (decarboxylating) (EC 1.1.1.286, 1.1.1.41), encoded by FTH_0588.
- H(+) + oxaloacetate + GTP <-> CO(2) + GDP(2-) + phosphoenolpyruvate in the intracellular. GTP:oxaloacetate carboxy-lyase (adding GTP;phosphoenolpyruvate-forming) (EC 4.1.1.32), encoded by FTH_1563.
- H(+) + CO(2) + phosphoenolpyruvate + IDP <-> ITP(3-) + oxaloacetate in the intracellular. ITP:oxaloacetate carboxy-lyase (adding ITP; phosphoenolpyruvate-forming) (EC 4.1.1.32, 4.1.1.49), encoded by FTH_1563.
- H(+) + phosphate + IDP + succinyl-CoA(5-) <-> CoA + succinate(2-) + ITP(3-) in the intracellular. Succinate:CoA ligase (IDP-forming) (EC 6.2.1.4), encoded by FTH_1504 or FTH_1505.
- ADP + phosphate + succinyl-CoA(5-) <-> CoA + succinate(2-) + ATP in the intracellular. Succinate:CoA ligase (ADP-forming) (EC 6.2.1.4, 6.2.1.5), encoded by FTH_1504 or FTH_1505.
- H(+) + CoA + succinate(2-) + GTP <-> GDP(2-) + phosphate + succinyl-CoA(5-) in the intracellular. Succinate:CoA ligase (GDP-forming) (EC 6.2.1.4), encoded by FTH_1504 or FTH_1505.
- dihydrolipoylprotein + succinyl-CoA(5-) <-> CoA + [Dihydrolipoyllysine-residue succinyltransferase] S-succinyldihydrolipoyllysine in the intracellular. succinyl-CoA:enzyme N6-(dihydrolipoyl)lysine S-succinyltransferase (EC 2.3.1.61), encoded by FTH_1719 or FTH_0312 or FTH_1720.
- succinate(2-) + Ubiquinone <-> Ubiquinol + fumarate(2-) in the intracellular. Succinate:ubiquinone oxidoreductase (EC 1.3.5.1), encoded by FTH_1721 or FTH_1722 or FTH_1723 or FTH_1724.
- H2O + fumarate(2-) <-> (S)-malate in the intracellular. (S)-malate hydro-lyase (fumarate-forming) (EC 4.2.1.2), encoded by FTH_0212 or FTH_0524.
- H(+) + NADH(2-) + oxaloacetate <-> NAD(+) + (S)-malate in the intracellular. (S)-malate:NAD+ oxidoreductase (EC 1.1.1.299, 1.1.1.37, 1.1.1.38), encoded by FTH_0966.
- H(+) + NADH(2-) + Enzyme N6-(lipoyl)lysine <-> dihydrolipoylprotein + NAD(+) in the intracellular. enzyme N6-(dihydrolipoyl)lysine:NAD+ oxidoreductase (EC 1.8.1.4), encoded by FTH_0312 or FTH_1719 or FTH_1720 or FTH_0310 or FTH_0311.
- H(+) + oxalatosuccinate(3-) + NADPH <-> NADP(+) + isocitrate(3-) in the intracellular. Isocitrate:NADP+ oxidoreductase (EC 1.1.1.42), encoded by FTH_0588.
- H2O + cis-aconitate(3-) <-> isocitrate(3-) in the intracellular. isocitrate hydro-lyase (cis-aconitate-forming) (EC 4.2.1.3), encoded by FTH_1708.